Cardiolipin Biosynthesis CL(22:5(7Z,10Z,13Z,16Z,19Z)/14:0/18:1(9Z)/18:0) (SMP0673604)

Organism: Rattus norvegicus
Category: Metabolite Pathway / Metabolic
Propagated by homology from SMP0229799

Description:
Cardiolipin (CL) is an important component of the inner mitochondrial membrane where it constitutes about 20% of the total lipid composition. It is essential for the optimal function of numerous enzymes that are involved in mitochondrial energy metabolism (Wikipedia). Cardiolipin biosynthesis occurs mainly in the mitochondria, but there also exists an alternative synthesis route for CDP-diacylglycerol that takes place in the endoplasmic reticulum. This second route may supplement this pathway. All membrane-localized enzymes are coloured dark green in the image. First, dihydroxyacetone phosphate (or glycerone phosphate) from glycolysis is used by the cytosolic enzyme glycerol-3-phosphate dehydrogenase [NAD(+)] to synthesize sn-glycerol 3-phosphate. Second, the mitochondrial outer membrane enzyme glycerol-3-phosphate acyltransferase esterifies an acyl-group to the sn-1 position of sn-glycerol 3-phosphate to form 1-acyl-sn-glycerol 3-phosphate (lysophosphatidic acid or LPA). Third, the enzyme 1-acyl-sn-glycerol-3-phosphate acyltransferase converts LPA into phosphatidic acid (PA or 1,2-diacyl-sn-glycerol 3-phosphate) by esterifying an acyl-group to the sn-2 position of the glycerol backbone. PA is then transferred to the inner mitochondrial membrane to continue cardiolipin synthesis. Fourth, magnesium-dependent phosphatidate cytidylyltransferase catalyzes the conversion of PA into CDP-diacylglycerol. Fifth, CDP-diacylglycerol--glycerol-3-phosphate 3-phosphatidyltransferase synthesizes phosphatidylglycerophosphate (PGP). Sixth, phosphatidylglycerophosphatase and protein-tyrosine phosphatase dephosphorylates PGP to form phosphatidylglycerol (PG). Last, cardiolipin synthase catalyzes the synthesis of cardiolipin by transferring a phosphatidyl group from a second CDP-diacylglycerol to PG. It requires a divalent metal cation cofactor.

References:
PMID 15057822, PMID 22673903, PMID 15489334, PMID 15632090